Triacylglycerol Degradation TG(18:3(9Z,12Z,15Z)/18:3(9Z,12Z,15Z)/20:0) (SMP0013408, PW014272)

Organism: Arabidopsis thaliana
Category: Metabolic

Description:
In higher plants, the primary seed storage reserve is triacylglycerol rather than carbohydrates. Thus, triacylglycerol degradation is an important pathway from which plants obtain energy for growth. First, triacylglycerol lipase, an enzyme localized to the oil body (storage vacuole) membrane, catalyzes the conversion of a triglyceride into a 1,2-diglyceride. Second, the predicted enzyme diglyceride lipase (coloured orange in the image) is theorized to catalyze the conversion of a 1,2-diglyceride iinto a 2-acylglycerol. Third, a 2-acylglycerol is spontaneously converted into a 1-monoglyceride. Fourth, acylhydrolase catalyzes the conversion of a 1-monoglyceride into glycerol. Fifth, glycerol kinase catalyzes the conversion of glycerol into glycerol 3-phosphate. Sixth, glycerol-3-phosphate dehydrogenase (coloured dark green in the image), localized to the mitochondrial inner membrane, catalyzes the conversion of glycerol 3-phosphate into glycerone phosphate.

Proteins:
glycerol kinase (NHO1, Q9M8L4); acylhydrolase (DSEL, O49523); glycerol 3-phosphate transporter (?, Z0Z000); glycerol-3-phosphate dehydrogenase (SDP6, Q9SS48); diglyceride lipase (?, Z0Z000); triacylglycerol lipase (SDP1, Q9LZA6)

Metabolites:
Adenosine diphosphate; Adenosine triphosphate; Alpha-Linolenic acid; Arachidic acid; DG(18:3(9Z,12Z,15Z)/18:3(9Z,12Z,15Z)/0:0); Glycerol; Glycerol 3-phosphate; Glycerone phosphate; Hydrogen Ion; MG(0:0/18:3(9Z,12Z,15Z)/0:0); MG(18:3(9Z,12Z,15Z)/0:0/0:0); TG(18:3(9Z,12Z,15Z)/18:3(9Z,12Z,15Z)/20:0); Water; an electron-transfer quinone; electron-transfer quinol

Steps:
1. Water + TG(18:3(9Z,12Z,15Z)/18:3(9Z,12Z,15Z)/20:0) => Arachidic acid + Hydrogen Ion + DG(18:3(9Z,12Z,15Z)/18:3(9Z,12Z,15Z)/0:0); enzyme: triacylglycerol lipase (SDP1); EC 3.1.1.3
2. Water + DG(18:3(9Z,12Z,15Z)/18:3(9Z,12Z,15Z)/0:0) => Alpha-Linolenic acid + MG(0:0/18:3(9Z,12Z,15Z)/0:0) + Hydrogen Ion; enzyme: diglyceride lipase (?); EC 3.1.1.34/3.1.1.79
3. MG(0:0/18:3(9Z,12Z,15Z)/0:0) => MG(18:3(9Z,12Z,15Z)/0:0/0:0); spontaneous
4. Water + MG(18:3(9Z,12Z,15Z)/0:0/0:0) => Glycerol + Alpha-Linolenic acid + Hydrogen Ion; enzyme: acylhydrolase (DSEL); EC 3.1.1.23
5. Glycerol + Adenosine triphosphate <=> Adenosine diphosphate + Hydrogen Ion + Glycerol 3-phosphate; enzyme: glycerol kinase (NHO1); EC 2.7.1.30
6. Transport: Glycerol 3-phosphate [Cytosol] => Glycerol 3-phosphate [Mitochondrial Inner Membrane]; transporter: glycerol 3-phosphate transporter (?)
7. Glycerol 3-phosphate + an electron-transfer quinone => Glycerone phosphate + electron-transfer quinol; enzyme: glycerol-3-phosphate dehydrogenase (SDP6); EC 1.1.5.3

Linked pathways:
diacylglycerol and triacylglycerol biosynthesis via TG(18:3(9Z,12Z,15Z)/18:3(9Z,12Z,15Z)/20:0)

References:
PMID 22303259, PMID 21477884, PMID 14756771, PMID 12586344